Steroid hormone biosynthesis in an organism or community that the file does not name
Subsystem of S17_minglc_871_04-11-2021 (andreas-wagner-uzh/community-assembly-2022), a genome-scale metabolic model of an organism or community that the file does not name. It holds 5 reactions.
The model file names no subsystems; reactions are grouped by the subsystem or pathway that their identifiers have in BiGG, VMH, KEGG or MetaCyc, so a group may be only a fragment of its pathway.

reaction | equation | compartment | EC | gene rule | PMID
Estrone 3-sulfate sulfohydrolase | H2O + Estrone 3-sulfate -> Sulfate + Estrone | cytosol | - | - | -
Estradiol-17beta:NAD+ 17-oxidoreductase | NAD + Estradiol <-> NADH + H+ + Estrone | cytosol | - | - | -
17alpha-Hydroxypregnenolone acetaldehyde-lyase | 17alpha-Hydroxypregnenolone <-> Acetaldehyde + DHA | cytosol | - | - | -
3beta-Hydroxyandrost-5-en-17-one 3-sulfate sulfohydrolase | H2O + Dehydroepiandrosterone sulfate -> Sulfate + DHA | cytosol | - | - | -
17alpha-Hydroxypregnenolone:NAD+ 3-oxidoreductase | NAD + 17alpha-Hydroxypregnenolone <-> NADH + H+ + 17alpha-Hydroxyprogesterone | cytosol | - | - | -